1217716.3 (emmamglass/ProbioticsAndWomensHealth): Phenylalanine metabolism
Organism: Acinetobacter ursingii NIPH 706
24 reactions and 42 genes.
The model file names no subsystems; reactions are grouped by the subsystem or pathway that their identifiers have in BiGG, VMH, KEGG or MetaCyc, so a group may be only a fragment of its pathway.
The model names genes by KEGG entries, such as aug:URS_0223. These are probably homologs, not this organism's own genes.

- Phenylpyruvate + L-Glutamate <-> L-Phenylalanine + 2-Oxoglutarate in the cytosol. Phenylalanine Transaminase (EC 2.6.1.1, 2.6.1.5, 2.6.1.57), encoded by aug:URS_0223 or aug:URS_1773 or aug:URS_1219 or aug:URS_3250.
- 2-Phenylacetamide + H2O + H+ <-> PACT + NH3 in the cytosol. 2-phenylacetamide amidohydrolase (EC 3.5.1.4), encoded by aug:URS_2668 or vei:Veis_0353.
- ATP + CoA + PACT -> PPi + AMP + 2 H+ + Phenylacetyl-CoA in the cytosol. Phenylacetate-Coa Ligase (EC 6.2.1.30), encoded by dba:Dbac_1405 or dov:DSCO28_35770.
- Phenylacetyl-CoA + H2O -> 2-phenylacetate + CoA + H+ in the cytosol. R09840 (EC 3.1.2.-), encoded by noz:DMB37_37810 or tvu:AB849_007775 or nod:FOH10_06810 or hals:D7D81_18435 or lyb:C3943_00250 or koc:AB185_21660.
- 2 Chinone + H2O + Phenylacetyl-CoA <-> Phenylglyoxylyl-CoA + 2 Quinol in the cytosol. phenylacetyl-CoA:quinone oxidoreductase (EC 1.17.5.1), encoded by shd:SUTH_01621.
- H2O + Phenylglyoxylyl-CoA -> Benzoylformate + CoA + H+ in the cytosol. phenylglyoxylyl-CoA hydrolase (EC 3.1.2.25), encoded by shd:SUTH_01621.
- NADPH + O2 + H+ + Phenylacetyl-CoA -> H2O + NADP + 2-(1,2-Epoxy-1,2-dihydrophenyl)acetyl-CoA in the cytosol. Phenylacetyl-Coa:Oxygen Oxidoreductase (1,2-Epoxidizing) (EC 1.14.13.149), encoded by aeb:C6I20_03080 or ndk:I601_2864 or nob:CW736_04575.
- (3S)-3-Hydroxyadipyl-CoA + NAD <-> 3-Oxoadipyl-CoA + NADH + H+ in the cytosol. 3-Hydroxyadipyl-Coa Dehydrogenase (EC 1.1.1.157, 1.1.1.35), encoded by aug:URS_2726 or aug:URS_0486 or aug:URS_1387.
- Acetyl-CoA + Succinyl-CoA <-> 3-Oxoadipyl-CoA + CoA in the cytosol. Succinyl-CoA:acetyl-CoA C-acyltransferase (EC 2.3.1.-, 2.3.1.16, 2.3.1.174), encoded by aug:URS_2749 or ahl:AHTJS_14955.
- 2-Oxepin-2(3H)-ylideneacetyl-CoA -> 2-(1,2-Epoxy-1,2-dihydrophenyl)acetyl-CoA in the cytosol. 2-(1,2-Epoxy-1,2-Dihydrophenyl)Acetyl-Coa Isomerase (EC 5.3.3.18), encoded by aug:URS_2740 or mhd:Marky_1280 or psuu:Psuf_001480.
- (3S)-3-Hydroxyadipyl-CoA <-> H2O + 5-Carboxy-2-pentenoyl-CoA in the cytosol. 2,3-Dehydroadipyl-Coa Hydratase (EC 4.2.1.17), encoded by aug:URS_2728 or cfh:C1707_22420 or dex:HWD60_13890 or aug:URS_0486 or aug:URS_1387.
- (5Z)-7-carboxy-3-oxohept-5-enoyl-CoA + CoA <-> Acetyl-CoA + 5-Carboxy-2-pentenoyl-CoA in the cytosol. 3-oxo-5,6-dehydrosuberyl-CoA thiolase (EC 2.3.1.16), encoded by aug:URS_2740 or mhd:Marky_1280 or psuu:Psuf_001480.
- 4-Hydroxy-3-methoxyphenyl-beta-hydroxypropionyl-CoA <-> Acetyl-CoA + Vanillin in the cytosol. 3-Hydroxy-3-(4-Hydroxy-3-Methoxyphenyl)Propionyl-Coa:Vanillin Lyase (Acetyl-Coa-Forming) (EC 4.1.2.41), encoded by aug:URS_0068.
- (E)-Cinnamate + NADH + H+ <-> Phenylpropanoate + NAD in the cytosol. Phenylpropanoate:NAD+ delta2-oxidoreductase (EC 1.3.1.31), encoded by nth:Nther_1022 or fsl:EJO69_11750 or cck:Ccar_03860.
- NADH + O2 + H+ + Phenylpropanoate -> cis-3-(3-carboxyethyl)-3,5-cyclohexadiene-1,2-diol + NAD in the cytosol. 3-phenylpropanoate,NADH:oxygen oxidoreductase (2,3-hydroxylating) (EC 1.14.12.19), encoded by bfn:OI25_5507 or aug:URS_1863 or rub:GBA63_09830.
- Caffeoyl-CoA + S-Adenosyl-L-methionine <-> S-Adenosyl-homocysteine + H+ + Feruloyl-CoA in the cytosol. Caffeoyl-CoA O-methyltransferase (EC 2.1.1.104), encoded by rrs:RoseRS_2965 or mek:MSKOL_1205.
- Feruloyl-CoA + H2O <-> 4-Hydroxy-3-methoxyphenyl-beta-hydroxypropionyl-CoA in the cytosol. trans-feruloyl-CoA hydro-lyase (EC 4.2.1.101), encoded by aug:URS_0068.
- Phenethylamine + H2O + O2 -> alpha-Tolualdehyde + NH3 + H2O2 in the cytosol. Aminephen-Rxn.P (EC 1.4.3.21, 1.4.3.4, 1.4.3.6), encoded by bpf:BpOF4_04265.
- 2-Oxepin-2(3H)-ylideneacetyl-CoA + H2O <-> (5Z)-3,8-dioxooct-5-enoyl-CoA in the cytosol. 2-oxepin-2(3H)-ylideneacetyl-CoA hydrolyase (EC 3.3.2.12, 3.7.1.16), encoded by agg:C1N71_13825.
- (5Z)-3,8-dioxooct-5-enoyl-CoA + H2O + NADP <-> (5Z)-7-carboxy-3-oxohept-5-enoyl-CoA + NADPH + 2 H+ in the cytosol. 3-Oxo-5,6-Dehydrosuberyl-Coa Semialdehyde:Nadp+ Oxidoreductase (EC 1.17.1.7, 1.2.1.91), encoded by agg:C1N71_13825.
- NADH + O2 + H+ + (E)-Cinnamate -> cis-3-(3-Carboxyethenyl)-3,5-cyclohexadiene-1,2-diol + NAD in the cytosol. trans-Cinnamate,NADH:oxygen oxidoreductase (2,3-hydroxylating) (EC 1.14.12.19), encoded by bfn:OI25_5507 or aug:URS_1863 or rub:GBA63_09830.
- 2-Hydroxy-6-ketononatrienedioate + H2O -> H+ + Fumarate + Oxopent-4-enoate in the cytosol. 2-hydroxy-6-ketononotrienedioate hydrolase (EC 3.7.1.-, 3.7.1.14), encoded by gti:FXF46_15935.
- Oxopent-4-enoate + H2O <-> 4-Hydroxy-2-oxovalerate in the cytosol. 2-oxopent-4-enoate hydratase (EC 4.2.1.80), encoded by ebw:BWG_0239.
- 2-Hydroxy-6-oxonona-2,4-diene-1,9-dioate + H2O -> Succinate + H+ + Oxopent-4-enoate in the cytosol. 2-Hydroxy-6-Oxonona-2,4-Diene-1,9-Dioate Succinylhydrolase (EC 3.7.1.-, 3.7.1.14), encoded by gti:FXF46_15935.

Genes: aug:URS_0223, aug:URS_1773, aug:URS_1219, aug:URS_3250, aug:URS_2668, vei:Veis_0353, noz:DMB37_37810, tvu:AB849_007775, nod:FOH10_06810, hals:D7D81_18435, lyb:C3943_00250, koc:AB185_21660, aug:URS_2726, aug:URS_0486, aug:URS_1387, aug:URS_2749, ahl:AHTJS_14955, aug:URS_2740, mhd:Marky_1280, psuu:Psuf_001480, dba:Dbac_1405, dov:DSCO28_35770, aug:URS_0068, aug:URS_2728, cfh:C1707_22420, dex:HWD60_13890, nth:Nther_1022, fsl:EJO69_11750, cck:Ccar_03860, rrs:RoseRS_2965, mek:MSKOL_1205, bpf:BpOF4_04265, shd:SUTH_01621, ebw:BWG_0239, aeb:C6I20_03080, ndk:I601_2864, nob:CW736_04575, agg:C1N71_13825, bfn:OI25_5507, aug:URS_1863, rub:GBA63_09830, gti:FXF46_15935